One subsystem of Model Exported from COBRA Toolbox (emilpaulitz/PCM), a genome-scale metabolic model of an organism or community that the file does not name: 30 reactions and 10 genes.

- Nicotinamide adenine dinucleotide phosphate - reduced + 4 H+, proton + Geranylgeranyl_diphosphate + 15.0863 prot_O48741 -> Nicotinamide adenine dinucleotide phosphate + Dihydrogeranylgeranyl diphosphate in the chloroplast. dihydrogeranylgeranyl-diphosphate:NADP+ oxidoreductase (EC 1.3.1.-), encoded by At1g03630. Imported from aragem model, gpr from Uniprot
- Nicotinamide adenine dinucleotide phosphate - reduced + H+, proton + Dihydrogeranylgeranyl diphosphate + 15.0863 prot_O48741 -> Nicotinamide adenine dinucleotide phosphate + Tetrahydrogeranylgeranyl diphosphate in the chloroplast. tetrahydrogeranylgeranyl-diphosphate:NADP+ oxidoreductase (EC 1.3.1.-), encoded by At1g03630. Imported from aragem model, gpr from Uniprot
- Nicotinamide adenine dinucleotide phosphate - reduced + Tetrahydrogeranylgeranyl diphosphate + 15.0863 prot_O48741 -> Nicotinamide adenine dinucleotide phosphate + 2 H+, proton + [PR010401] Phytyl_diphosphate in the chloroplast. phytyl-diphosphate:NADP+ oxidoreductase (EC 1.3.1.-), encoded by At1g03630. Imported from aragem model, gpr from Uniprot
- Nicotinamide adenine dinucleotide phosphate - reduced + 4 H+, proton + Geranylgeranyl_diphosphate + 14.3613 prot_Q42536 -> Nicotinamide adenine dinucleotide phosphate + Dihydrogeranylgeranyl diphosphate in the chloroplast. dihydrogeranylgeranyl-diphosphate:NADP+ oxidoreductase (EC 1.3.1.-), encoded by At5g54190. Imported from aragem model, gpr from Uniprot
- Nicotinamide adenine dinucleotide phosphate - reduced + H+, proton + Dihydrogeranylgeranyl diphosphate + 14.3613 prot_Q42536 -> Nicotinamide adenine dinucleotide phosphate + Tetrahydrogeranylgeranyl diphosphate in the chloroplast. tetrahydrogeranylgeranyl-diphosphate:NADP+ oxidoreductase (EC 1.3.1.-), encoded by At5g54190. Imported from aragem model, gpr from Uniprot
- Nicotinamide adenine dinucleotide phosphate - reduced + Tetrahydrogeranylgeranyl diphosphate + 14.3613 prot_Q42536 -> Nicotinamide adenine dinucleotide phosphate + 2 H+, proton + [PR010401] Phytyl_diphosphate in the chloroplast. phytyl-diphosphate:NADP+ oxidoreductase (EC 1.3.1.-), encoded by At5g54190. Imported from aragem model, gpr from Uniprot
- Nicotinamide adenine dinucleotide phosphate - reduced + 4 H+, proton + Geranylgeranyl_diphosphate + 3.60375 prot_Q9LMR3 -> Nicotinamide adenine dinucleotide phosphate + Dihydrogeranylgeranyl diphosphate in the chloroplast. dihydrogeranylgeranyl-diphosphate:NADP+ oxidoreductase (EC 1.3.1.-), encoded by At1g15710. Imported from aragem model, gpr from Uniprot
- Nicotinamide adenine dinucleotide phosphate - reduced + H+, proton + Dihydrogeranylgeranyl diphosphate + 3.60375 prot_Q9LMR3 -> Nicotinamide adenine dinucleotide phosphate + Tetrahydrogeranylgeranyl diphosphate in the chloroplast. tetrahydrogeranylgeranyl-diphosphate:NADP+ oxidoreductase (EC 1.3.1.-), encoded by At1g15710. Imported from aragem model, gpr from Uniprot
- Nicotinamide adenine dinucleotide phosphate - reduced + Tetrahydrogeranylgeranyl diphosphate + 3.60375 prot_Q9LMR3 -> Nicotinamide adenine dinucleotide phosphate + 2 H+, proton + [PR010401] Phytyl_diphosphate in the chloroplast. phytyl-diphosphate:NADP+ oxidoreductase (EC 1.3.1.-), encoded by At1g15710. Imported from aragem model, gpr from Uniprot
- Nicotinamide adenine dinucleotide phosphate - reduced + 4 H+, proton + Geranylgeranyl_diphosphate + 3.43906 prot_Q9ZUC1 -> Nicotinamide adenine dinucleotide phosphate + Dihydrogeranylgeranyl diphosphate in the chloroplast. dihydrogeranylgeranyl-diphosphate:NADP+ oxidoreductase (EC 1.3.1.-), encoded by At1g23740. Imported from aragem model, gpr from Uniprot
- Nicotinamide adenine dinucleotide phosphate - reduced + H+, proton + Dihydrogeranylgeranyl diphosphate + 3.43906 prot_Q9ZUC1 -> Nicotinamide adenine dinucleotide phosphate + Tetrahydrogeranylgeranyl diphosphate in the chloroplast. tetrahydrogeranylgeranyl-diphosphate:NADP+ oxidoreductase (EC 1.3.1.-), encoded by At1g23740. Imported from aragem model, gpr from Uniprot
- Nicotinamide adenine dinucleotide phosphate - reduced + Tetrahydrogeranylgeranyl diphosphate + 3.43906 prot_Q9ZUC1 -> Nicotinamide adenine dinucleotide phosphate + 2 H+, proton + [PR010401] Phytyl_diphosphate in the chloroplast. phytyl-diphosphate:NADP+ oxidoreductase (EC 1.3.1.-), encoded by At1g23740. Imported from aragem model, gpr from Uniprot
- Nicotinamide adenine dinucleotide phosphate - reduced + 4 H+, proton + Geranylgeranyl_diphosphate + 0.344018 prot_Q9CA67 -> Nicotinamide adenine dinucleotide phosphate + Dihydrogeranylgeranyl diphosphate in the chloroplast. dihydrogeranylgeranyl-diphosphate:NADP+ oxidoreductase (EC 1.3.1.-), encoded by At1g74470. Imported from aragem model, gpr from Uniprot
- Nicotinamide adenine dinucleotide phosphate - reduced + H+, proton + Dihydrogeranylgeranyl diphosphate + 0.344018 prot_Q9CA67 -> Nicotinamide adenine dinucleotide phosphate + Tetrahydrogeranylgeranyl diphosphate in the chloroplast. tetrahydrogeranylgeranyl-diphosphate:NADP+ oxidoreductase (EC 1.3.1.-), encoded by At1g74470. Imported from aragem model, gpr from Uniprot
- Nicotinamide adenine dinucleotide phosphate - reduced + Tetrahydrogeranylgeranyl diphosphate + 0.344018 prot_Q9CA67 -> Nicotinamide adenine dinucleotide phosphate + 2 H+, proton + [PR010401] Phytyl_diphosphate in the chloroplast. phytyl-diphosphate:NADP+ oxidoreductase (EC 1.3.1.-), encoded by At1g74470. Imported from aragem model, gpr from Uniprot
- Nicotinamide adenine dinucleotide phosphate - reduced + 4 H+, proton + Geranylgeranyl_diphosphate + 3.38368 prot_Q9SLA8 -> Nicotinamide adenine dinucleotide phosphate + Dihydrogeranylgeranyl diphosphate in the chloroplast. dihydrogeranylgeranyl-diphosphate:NADP+ oxidoreductase (EC 1.3.1.-), encoded by At2g05990. Imported from aragem model, gpr from Uniprot
- Nicotinamide adenine dinucleotide phosphate - reduced + H+, proton + Dihydrogeranylgeranyl diphosphate + 3.38368 prot_Q9SLA8 -> Nicotinamide adenine dinucleotide phosphate + Tetrahydrogeranylgeranyl diphosphate in the chloroplast. tetrahydrogeranylgeranyl-diphosphate:NADP+ oxidoreductase (EC 1.3.1.-), encoded by At2g05990. Imported from aragem model, gpr from Uniprot
- Nicotinamide adenine dinucleotide phosphate - reduced + Tetrahydrogeranylgeranyl diphosphate + 3.38368 prot_Q9SLA8 -> Nicotinamide adenine dinucleotide phosphate + 2 H+, proton + [PR010401] Phytyl_diphosphate in the chloroplast. phytyl-diphosphate:NADP+ oxidoreductase (EC 1.3.1.-), encoded by At2g05990. Imported from aragem model, gpr from Uniprot
- Nicotinamide adenine dinucleotide phosphate - reduced + 4 H+, proton + Geranylgeranyl_diphosphate + 21.834 prot_Q9LVI9 -> Nicotinamide adenine dinucleotide phosphate + Dihydrogeranylgeranyl diphosphate in the chloroplast. dihydrogeranylgeranyl-diphosphate:NADP+ oxidoreductase (EC 1.3.1.-), encoded by At3g17810. Imported from aragem model, gpr from Uniprot
- Nicotinamide adenine dinucleotide phosphate - reduced + H+, proton + Dihydrogeranylgeranyl diphosphate + 21.834 prot_Q9LVI9 -> Nicotinamide adenine dinucleotide phosphate + Tetrahydrogeranylgeranyl diphosphate in the chloroplast. tetrahydrogeranylgeranyl-diphosphate:NADP+ oxidoreductase (EC 1.3.1.-), encoded by At3g17810. Imported from aragem model, gpr from Uniprot
- Nicotinamide adenine dinucleotide phosphate - reduced + Tetrahydrogeranylgeranyl diphosphate + 21.834 prot_Q9LVI9 -> Nicotinamide adenine dinucleotide phosphate + 2 H+, proton + [PR010401] Phytyl_diphosphate in the chloroplast. phytyl-diphosphate:NADP+ oxidoreductase (EC 1.3.1.-), encoded by At3g17810. Imported from aragem model, gpr from Uniprot
- Nicotinamide adenine dinucleotide phosphate - reduced + 4 H+, proton + Geranylgeranyl_diphosphate + 10.2514 prot_Q9SV68 -> Nicotinamide adenine dinucleotide phosphate + Dihydrogeranylgeranyl diphosphate in the chloroplast. dihydrogeranylgeranyl-diphosphate:NADP+ oxidoreductase (EC 1.3.1.-), encoded by At4g13010. Imported from aragem model, gpr from Uniprot
- Nicotinamide adenine dinucleotide phosphate - reduced + H+, proton + Dihydrogeranylgeranyl diphosphate + 10.2514 prot_Q9SV68 -> Nicotinamide adenine dinucleotide phosphate + Tetrahydrogeranylgeranyl diphosphate in the chloroplast. tetrahydrogeranylgeranyl-diphosphate:NADP+ oxidoreductase (EC 1.3.1.-), encoded by At4g13010. Imported from aragem model, gpr from Uniprot
- Nicotinamide adenine dinucleotide phosphate - reduced + Tetrahydrogeranylgeranyl diphosphate + 10.2514 prot_Q9SV68 -> Nicotinamide adenine dinucleotide phosphate + 2 H+, proton + [PR010401] Phytyl_diphosphate in the chloroplast. phytyl-diphosphate:NADP+ oxidoreductase (EC 1.3.1.-), encoded by At4g13010. Imported from aragem model, gpr from Uniprot
- Nicotinamide adenine dinucleotide phosphate - reduced + 4 H+, proton + Geranylgeranyl_diphosphate + 5.46766 prot_P21218 -> Nicotinamide adenine dinucleotide phosphate + Dihydrogeranylgeranyl diphosphate in the chloroplast. dihydrogeranylgeranyl-diphosphate:NADP+ oxidoreductase (EC 1.3.1.-), encoded by At4g27440. Imported from aragem model, gpr from Uniprot
- Nicotinamide adenine dinucleotide phosphate - reduced + H+, proton + Dihydrogeranylgeranyl diphosphate + 5.46766 prot_P21218 -> Nicotinamide adenine dinucleotide phosphate + Tetrahydrogeranylgeranyl diphosphate in the chloroplast. tetrahydrogeranylgeranyl-diphosphate:NADP+ oxidoreductase (EC 1.3.1.-), encoded by At4g27440. Imported from aragem model, gpr from Uniprot
- Nicotinamide adenine dinucleotide phosphate - reduced + Tetrahydrogeranylgeranyl diphosphate + 5.46766 prot_P21218 -> Nicotinamide adenine dinucleotide phosphate + 2 H+, proton + [PR010401] Phytyl_diphosphate in the chloroplast. phytyl-diphosphate:NADP+ oxidoreductase (EC 1.3.1.-), encoded by At4g27440. Imported from aragem model, gpr from Uniprot
- Nicotinamide adenine dinucleotide phosphate - reduced + 4 H+, proton + Geranylgeranyl_diphosphate + 2.34378 prot_Q1H537 -> Nicotinamide adenine dinucleotide phosphate + Dihydrogeranylgeranyl diphosphate in the chloroplast. dihydrogeranylgeranyl-diphosphate:NADP+ oxidoreductase (EC 1.3.1.-), encoded by At5g18660. Imported from aragem model, gpr from Uniprot
- Nicotinamide adenine dinucleotide phosphate - reduced + H+, proton + Dihydrogeranylgeranyl diphosphate + 2.34378 prot_Q1H537 -> Nicotinamide adenine dinucleotide phosphate + Tetrahydrogeranylgeranyl diphosphate in the chloroplast. tetrahydrogeranylgeranyl-diphosphate:NADP+ oxidoreductase (EC 1.3.1.-), encoded by At5g18660. Imported from aragem model, gpr from Uniprot
- Nicotinamide adenine dinucleotide phosphate - reduced + Tetrahydrogeranylgeranyl diphosphate + 2.34378 prot_Q1H537 -> Nicotinamide adenine dinucleotide phosphate + 2 H+, proton + [PR010401] Phytyl_diphosphate in the chloroplast. phytyl-diphosphate:NADP+ oxidoreductase (EC 1.3.1.-), encoded by At5g18660. Imported from aragem model, gpr from Uniprot

Genes: At1g03630, At5g54190, At1g15710, At1g23740, At1g74470, At2g05990, At3g17810, At4g13010, At4g27440, At5g18660

Subsystem: MetaCyc:phytyl diphosphate biosynthesis